Gut microbiome atlas model msp_0477: Selenocompound metabolism
Organism: Firmicutes bacterium CAG:83 (metagenomic species pangenome msp_0477)
7 reactions.
The model file names no subsystems; reactions are grouped by the subsystem or pathway that their identifiers have in BiGG, VMH, KEGG or MetaCyc, so a group may be only a fragment of its pathway.

- H2O + Selenomethionine ⇌ NH3 + 2-Oxobutyrate + Methaneselenol in the cytosol. Selenomethionine methanethiol-lyase (deaminating) (EC 4.4.1.11), no gene assigned.
- Selenocysteine + O-Succinylhomoserine ⇌ Succinate + H+ + Selenocystathionine in the cytosol. O-Succinyl-L-homoserine succinate-lyase (adding cysteine) (EC 2.5.1.48), no gene assigned.
- H2O + Selenocystathionine → NH3 + Pyruvate + Selenohomocysteine in the cytosol. Selenocystathionine L-homocysteine-lyase (deaminating) (EC 4.4.1.8), no gene assigned.
- Selenocysteine + O-Phosphorylhomoserine ⇌ Phosphate + H+ + Selenocystathionine in the cytosol. O-Phosphorylhomoserine succinate-lyase (adding cysteine) (EC 2.5.1.48), no gene assigned.
- 3 NADPH + 3 H+ + Selenite → 3 H2O + 3 NADP + Selenide in the cytosol. Hydrogen selenide:NADP+ oxidoreductase (EC 1.8.1.-), no gene assigned.
- H2O + ATP + Selenide ⇌ Phosphate + AMP + 2 H+ + Selenophosphate in the cytosol. ATP:selenide, water phosphotransferase (EC 2.7.9.3), no gene assigned.
- 2 H+ + Selenophosphate + L-Seryl-tRNA(Sec) ⇌ Phosphate + L-Selenocysteinyl-tRNA(Sec) in the cytosol. selenocysteine synthase (EC 2.9.1.1), no gene assigned.